A KEGG organism pathway
Organism: Bacillus anthracis A16 (Prokaryotes > Bacteria > Bacilli > Bacillus)
Projected from a reference pathway through KEGG orthologs, so not all of it need apply to this organism.
Only part of this genome's gene assignments is listed here.

## Reactions
  di-trans,poly-cis-Undecaprenyl diphosphate => di-trans,poly-cis-Undecaprenyl phosphate. di-trans,poly-cis-Undecaprenyl diphosphate + H2O <=> di-trans,poly-cis-Undecaprenyl phosphate + Orthophosphate (R05627, EC 3.6.1.27). Catalysed by undecaprenyl-diphosphatase: A16_03180, A16_07460; undecaprenyl-diphosphatase: A16_25360, A16_50090.
  D-Alanine + (DAG)1 (Glc)2 (GlcNAc)1 (Gro)2 (*)1 (P)2 => (Ala)1 (DAG)1 (Glc)2 (GlcNAc)1 (Gro)2 (*)1 (P)2. ATP + D-Alanine + G13185 <=> AMP + Diphosphate + G13186 (R12812, EC 6.1.1.13). Catalysed by D-alanine--poly(phosphoribitol) ligase subunit 1: A16_58065; membrane protein involved in D-alanine export: A16_14340; D-alanine transfer protein: A16_28790; D-alanine--poly(phosphoribitol) ligase subunit 2: A16_14330.
  D-Alanine + (DAG)1 (Gal)2 (Glc)1 (Gro)2 (*)1 (P)2 => (Ala)1 (DAG)1 (Gal)2 (Glc)1 (Gro)2 (*)1 (P)2. ATP + D-Alanine + G13192 <=> AMP + Diphosphate + G13193 (R12904, EC 6.1.1.13). Catalysed by D-alanine--poly(phosphoribitol) ligase subunit 1: A16_58065; membrane protein involved in D-alanine export: A16_14340; D-alanine transfer protein: A16_28790; D-alanine--poly(phosphoribitol) ligase subunit 2: A16_14330.
  UDP-N-acetyl-D-glucosamine + di-trans,poly-cis-Undecaprenyl phosphate => N-Acetyl-alpha-D-glucosaminyl-diphospho-ditrans,octacis-undecaprenol. UDP-N-acetyl-D-glucosamine + di-trans,poly-cis-Undecaprenyl phosphate <=> N-Acetyl-alpha-D-glucosaminyl-diphospho-ditrans,octacis-undecaprenol + UMP (R12859, EC 2.7.8.33). Catalysed by UDP-GlcNAc:undecaprenyl-phosphate/decaprenyl-phosphate GlcNAc-1-phosphate transferase: A16_54480.
  D-Alanine + alpha-Glycosylated WTA => (Ala)1 (Glc)1 (GlcNAc)1 (Gro)2 (ManNAc)1 (*)1 (P)2 (PP-Und)1. ATP + D-Alanine + alpha-Glycosylated WTA <=> AMP + Diphosphate + G13180 (R12863, EC 6.1.1.13). Catalysed by D-alanine--poly(phosphoribitol) ligase subunit 1: A16_58065; membrane protein involved in D-alanine export: A16_14340; D-alanine transfer protein: A16_28790; D-alanine--poly(phosphoribitol) ligase subunit 2: A16_14330.
  D-Alanine + beta-Glycosylated WTA => (Ala)1 (Glc)1 (GlcNAc)1 (Gro)1 (ManNAc)1 (Rib-ol)2 (*)1 (P)3 (PP-Und)1. ATP + D-Alanine + beta-Glycosylated WTA <=> AMP + Diphosphate + G13171 (R12867, EC 6.1.1.13). Catalysed by D-alanine--poly(phosphoribitol) ligase subunit 1: A16_58065; membrane protein involved in D-alanine export: A16_14340; D-alanine transfer protein: A16_28790; D-alanine--poly(phosphoribitol) ligase subunit 2: A16_14330.
  D-Alanine + alpha-O-GlcNAcylated WTA => (Ala)1 (GlcNAc)2 (Gro)2 (ManNAc)1 (Rib-ol)1 (*)1 (P)3 (PP-Und)1. ATP + D-Alanine + alpha-O-GlcNAcylated WTA <=> AMP + Diphosphate + G13175 (R12871, EC 6.1.1.13). Catalysed by D-alanine--poly(phosphoribitol) ligase subunit 1: A16_58065; membrane protein involved in D-alanine export: A16_14340; D-alanine transfer protein: A16_28790; D-alanine--poly(phosphoribitol) ligase subunit 2: A16_14330.
  D-Alanine + beta-O-GlcNAcylated WTA => (Ala)1 (GlcNAc)2 (Gro)2 (ManNAc)1 (Rib-ol)1 (*)1 (P)3 (PP-Und)1. ATP + D-Alanine + beta-O-GlcNAcylated WTA <=> AMP + Diphosphate + G13177 (R12873, EC 6.1.1.13). Catalysed by D-alanine--poly(phosphoribitol) ligase subunit 1: A16_58065; membrane protein involved in D-alanine export: A16_14340; D-alanine transfer protein: A16_28790; D-alanine--poly(phosphoribitol) ligase subunit 2: A16_14330.
  D-Alanine + (GlcNAc)2 (Gro)2 (ManNAc)1 (Rib-ol)1 (*)1 (P)3 (PP-Und)1 => (Ala)1 (GlcNAc)2 (Gro)2 (ManNAc)1 (Rib-ol)1 (*)1 (P)3 (PP-Und)1. ATP + D-Alanine + G13178 <=> AMP + Diphosphate + G13179 (R12875, EC 6.1.1.13). Catalysed by D-alanine--poly(phosphoribitol) ligase subunit 1: A16_58065; membrane protein involved in D-alanine export: A16_14340; D-alanine transfer protein: A16_28790; D-alanine--poly(phosphoribitol) ligase subunit 2: A16_14330.
  UDP-D-glucose + 1,2-Diacyl-sn-glycerol => beta-Glc-DAG. UDP-D-glucose + 1,2-Diacyl-sn-glycerol <=> UDP + beta-Glc-DAG (R12898, EC 2.4.1.315). Catalysed by processive 1,2-diacylglycerol beta-glucosyltransferase: A16_05500.
  UDP-D-glucose + beta-Glc-DAG => Glc2-DAG. UDP-D-glucose + beta-Glc-DAG <=> UDP + Glc2-DAG (R12899, EC 2.4.1.315). Catalysed by processive 1,2-diacylglycerol beta-glucosyltransferase: A16_05500.
  Phosphatidylglycerol + Glc2-DAG => GroP-Glc2DAG. Phosphatidylglycerol + Glc2-DAG <=> 1,2-Diacyl-sn-glycerol + GroP-Glc2DAG (R12900, EC 2.7.8.20). Catalysed by lipoteichoic acid synthase: A16_14830, A16_29720, A16_39010, A16_54810.
  Phosphatidylglycerol + GroP-Glc2DAG => Polyglycerolphosphate lipoteichoic acid. n Phosphatidylglycerol + GroP-Glc2DAG <=> n 1,2-Diacyl-sn-glycerol + Polyglycerolphosphate lipoteichoic acid (R12901). Catalysed by lipoteichoic acid synthase: A16_14830, A16_29720, A16_39010, A16_54810.
  Phosphatidylglycerol + GroP-Gal-Glc-DAG => Polyglycerolphosphate lipoteichoic acid. n Phosphatidylglycerol + GroP-Gal-Glc-DAG <=> n 1,2-Diacyl-sn-glycerol + Polyglycerolphosphate lipoteichoic acid (R12813). Catalysed by lipoteichoic acid synthase: A16_14830, A16_29720, A16_39010, A16_54810.

## Other genes on the map
  A16_08680: LytR family transcriptional regulator [K01005; EC 2.7.8.-]

This pathway is Teichoic acid biosynthesis - Bacillus anthracis A16.
KEGG pathway bant00552
Class: Metabolism > Glycan biosynthesis and metabolism
